A KEGG organism pathway
Organism: Ottowia testudinis (Prokaryotes > Bacteria > Betaproteobacteria > Ottowia)
Genes are placed on KEGG's reference pathway by orthology. The organism may not use every step.

Reaction sequence 1
1) ADP => dADP. dADP + Thioredoxin disulfide + H2O <=> Thioredoxin + ADP (R02017, EC 1.17.4.1). Catalysed by ribonucleoside-diphosphate reductase alpha chain: J1M35_14515, J1M35_17260; ribonucleoside-diphosphate reductase beta chain: J1M35_17265.
2) dADP <=> dATP. ATP + dADP <=> ADP + dATP (R01137, EC 2.7.4.6). Catalysed by nucleoside-diphosphate kinase: ndk (J1M35_15195).
3) New starting compound: GDP => dGDP. dGDP + Thioredoxin disulfide + H2O <=> GDP + Thioredoxin (R02019, EC 1.17.4.1). Catalysed by ribonucleoside-diphosphate reductase alpha chain: J1M35_14515, J1M35_17260; ribonucleoside-diphosphate reductase beta chain: J1M35_17265.
4) dGDP <=> dGTP. ATP + dGDP <=> ADP + dGTP (R01857, EC 2.7.4.6). Catalysed by nucleoside-diphosphate kinase: ndk.
5) New starting compound: CDP => dCDP. dCDP + Thioredoxin disulfide + H2O <=> Thioredoxin + CDP (R02024, EC 1.17.4.1). Catalysed by ribonucleoside-diphosphate reductase alpha chain: J1M35_14515, J1M35_17260; ribonucleoside-diphosphate reductase beta chain: J1M35_17265.
6) dCDP <=> dCTP. ATP + dCDP <=> ADP + dCTP (R02326, EC 2.7.4.6). Catalysed by nucleoside-diphosphate kinase: ndk.
7) New starting compound: UDP <=> dUDP. dUDP + Thioredoxin disulfide + H2O <=> Thioredoxin + UDP (R02018, EC 1.17.4.1). Catalysed by ribonucleoside-diphosphate reductase alpha chain: J1M35_14515, J1M35_17260; ribonucleoside-diphosphate reductase beta chain: J1M35_17265.
8) dUDP <=> dUTP. ATP + dUDP <=> ADP + dUTP (R02331, EC 2.7.4.6). Catalysed by nucleoside-diphosphate kinase: ndk.

Reaction sequence 2
1) UDP <=> dUDP. Reaction R02018 (J1M35_14515, J1M35_17260, J1M35_17265), as in step 7 of reaction sequence 1.
2) dUDP <=> dUTP. Reaction R02331 (ndk), as in step 8 of reaction sequence 1.
3) dUTP => dUMP. dUTP + H2O <=> dUMP + Diphosphate (R02100, EC 3.6.1.23). Catalysed by dUTP diphosphatase: dut (J1M35_09495).
4) dUMP => dTMP. dUMP + 5,10-Methylenetetrahydrofolate <=> Dihydrofolate + dTMP (R02101, EC 2.1.1.45). Catalysed by thymidylate synthase: J1M35_08665.
5) dTMP => dTDP. ATP + dTMP <=> ADP + dTDP (R02094, EC 2.7.4.9). Catalysed by dTMP kinase: J1M35_09965.
6) dTDP <=> dTTP. ATP + dTDP <=> ADP + dTTP (R02093, EC 2.7.4.6). Catalysed by nucleoside-diphosphate kinase: ndk.

Reaction sequence 3
1) IMP => Xanthosine 5'-phosphate. IMP + NAD+ + H2O <=> Xanthosine 5'-phosphate + NADH + H+ (R01130, EC 1.1.1.205). Catalysed by IMP dehydrogenase: guaB (J1M35_10870).
2) Xanthosine 5'-phosphate => GMP. ATP + Xanthosine 5'-phosphate + Ammonia <=> AMP + Diphosphate + GMP (R01230, EC 6.3.5.2). Catalysed by GMP synthase (glutamine-hydrolysing): J1M35_10495, guaA (J1M35_10820). Alternatively: ATP + Xanthosine 5'-phosphate + L-Glutamine + H2O <=> AMP + Diphosphate + GMP + L-Glutamate (R01231, EC 6.3.5.2). Catalysed by GMP synthase (glutamine-hydrolysing): J1M35_10495, guaA.
3) GMP <=> GDP. ATP + GMP <=> ADP + GDP (R00332, EC 2.7.4.8). Catalysed by guanylate kinase: gmk (J1M35_08375).
4) GDP <=> GTP. ATP + GDP <=> ADP + GTP (R00330, EC 2.7.4.6). Catalysed by nucleoside-diphosphate kinase: ndk.

Reaction sequence 4
1) UMP <=> UDP. ATP + UMP <=> ADP + UDP (R00158, EC 2.7.4.22). Catalysed by uridylate kinase: J1M35_05880.
2) UDP <=> UTP. ATP + UDP <=> ADP + UTP (R00156, EC 2.7.4.6). Catalysed by nucleoside-diphosphate kinase: ndk.
3) UTP => CTP. ATP + UTP + Ammonia <=> ADP + Orthophosphate + CTP (R00571, EC 6.3.4.2). Catalysed by CTP synthase: J1M35_09485. Alternatively: ATP + UTP + L-Glutamine + H2O <=> ADP + Orthophosphate + CTP + L-Glutamate (R00573, EC 6.3.4.2). Catalysed by CTP synthase: J1M35_09485.
4) CTP <=> CDP. ATP + CDP <=> ADP + CTP (R00570, EC 2.7.4.6). Catalysed by nucleoside-diphosphate kinase: ndk.

Reaction sequence 5
1) IMP => N6-(1,2-Dicarboxyethyl)-AMP. GTP + IMP + L-Aspartate <=> GDP + Orthophosphate + N6-(1,2-Dicarboxyethyl)-AMP (R01135, EC 6.3.4.4). Catalysed by adenylosuccinate synthase: J1M35_15655.
2) N6-(1,2-Dicarboxyethyl)-AMP => AMP. N6-(1,2-Dicarboxyethyl)-AMP <=> Fumarate + AMP (R01083, EC 4.3.2.2). Catalysed by adenylosuccinate lyase: purB (J1M35_01100).
3) AMP <=> ADP. ATP + AMP <=> 2 ADP (R00127, EC 2.7.4.3). Catalysed by adenylate kinase: adk (J1M35_16755).
4) ADP <=> ATP. ATP + NDP <=> ADP + Nucleoside triphosphate (R00331, EC 2.7.4.6). Catalysed by nucleoside-diphosphate kinase: ndk.

Reaction sequence 6 (genes listed for only part of it)
1) AMP => IMP. Reaction R00181. No gene is listed for this step.
2) IMP => Inosine. IMP + H2O <=> Inosine + Orthophosphate (R01126, EC 3.1.3.5). Catalysed by 5'-nucleotidase: J1M35_16460; 5'/3'-nucleotidase: surE (J1M35_11320); 5'-nucleotidase / UDP-sugar diphosphatase: J1M35_07575.
3) From the substrate of step 1: AMP => Adenosine. AMP + H2O <=> Adenosine + Orthophosphate (R00183, EC 3.1.3.5). Catalysed by 5'-nucleotidase: J1M35_16460; 5'/3'-nucleotidase: surE; 5'-nucleotidase / UDP-sugar diphosphatase: J1M35_07575.
4) Adenosine => Inosine. Adenosine + H2O <=> Inosine + Ammonia (R01560, EC 3.5.4.4). Catalysed by purine-nucleoside/S-methyl-5'-thioadenosine phosphorylase / adenosine deaminase: pgeF (J1M35_12970).
5) Inosine <=> Hypoxanthine. Inosine + Orthophosphate <=> Hypoxanthine + alpha-D-Ribose 1-phosphate (R01863, EC 2.4.2.1). Catalysed by purine-nucleoside/S-methyl-5'-thioadenosine phosphorylase / adenosine deaminase: pgeF; purine/pyrimidine-nucleoside phosphorylase: J1M35_07735.
6) Hypoxanthine => Xanthine. Hypoxanthine + NAD+ + H2O <=> Xanthine + NADH + H+ (R01768, EC 1.17.1.4). Catalysed by xanthine dehydrogenase small subunit: xdhA (J1M35_04365).
7) Xanthine => Urate. Xanthine + NAD+ + H2O <=> Urate + NADH + H+ (R02103, EC 1.17.1.4). Catalysed by xanthine dehydrogenase small subunit: xdhA.

Reaction sequence 7
1) GMP => Guanosine. GMP + H2O <=> Guanosine + Orthophosphate (R01227, EC 3.1.3.5). Catalysed by 5'-nucleotidase: J1M35_16460; 5'/3'-nucleotidase: surE; 5'-nucleotidase / UDP-sugar diphosphatase: J1M35_07575.
2) Guanosine <=> Guanine. Guanosine + Orthophosphate <=> Guanine + alpha-D-Ribose 1-phosphate (R02147, EC 2.4.2.1). Catalysed by purine-nucleoside/S-methyl-5'-thioadenosine phosphorylase / adenosine deaminase: pgeF; purine/pyrimidine-nucleoside phosphorylase: J1M35_07735.
3) Guanine => Xanthine. Guanine + H2O <=> Xanthine + Ammonia (R01676, EC 3.5.4.3). Catalysed by guanine deaminase: guaD (J1M35_04305).
4) Xanthine => Urate. Reaction R02103 (xdhA), as in step 7 of reaction sequence 6.

Further reactions
  AMP => Adenine. AMP + H2O <=> Adenine + D-Ribose 5-phosphate (R00182, EC 3.2.2.4). Catalysed by AMP nucleosidase: J1M35_18960.
  Adenine <=> AMP. AMP + Diphosphate <=> Adenine + 5-Phospho-alpha-D-ribose 1-diphosphate (R00190, EC 2.4.2.7). Catalysed by adenine phosphoribosyltransferase: J1M35_20475.
  Adenine => Hypoxanthine. Adenine + H2O <=> Hypoxanthine + Ammonia (R01244, EC 3.5.4.2). Catalysed by adenine deaminase: J1M35_04330.
  GMP => IMP. IMP + Ammonia + NADP+ <=> GMP + NADPH + H+ (R01134, EC 1.7.1.7). Catalysed by GMP reductase: J1M35_07560.
  dGTP => Deoxyguanosine. dGTP + H2O <=> Deoxyguanosine + Triphosphate (R01856, EC 3.1.5.1). Catalysed by dGTPase: J1M35_17080.
  dGMP => Deoxyguanosine. dGMP + H2O <=> Deoxyguanosine + Orthophosphate (R01968, EC 3.1.3.5). Catalysed by 5'-nucleotidase: J1M35_16460; 5'/3'-nucleotidase: surE; 5'-nucleotidase / UDP-sugar diphosphatase: J1M35_07575.
  dGMP <=> dGDP. ATP + dGMP <=> ADP + dGDP (R02090, EC 2.7.4.8). Catalysed by guanylate kinase: gmk.
  Uracil => UMP. UMP + Diphosphate <=> Uracil + 5-Phospho-alpha-D-ribose 1-diphosphate (R00966, EC 2.4.2.9). Catalysed by uracil phosphoribosyltransferase: upp (J1M35_07255); pyrimidine operon attenuation protein / uracil phosphoribosyltransferase: pyrR (J1M35_04645).
  UMP => Uridine. UMP + H2O <=> Uridine + Orthophosphate (R00963, EC 3.1.3.5). Catalysed by 5'-nucleotidase: J1M35_16460; 5'/3'-nucleotidase: surE; 5'-nucleotidase / UDP-sugar diphosphatase: J1M35_07575.
  Uridine <=> Uracil. Uridine + Orthophosphate <=> Uracil + alpha-D-Ribose 1-phosphate (R01876, EC 2.4.2.2). Catalysed by purine/pyrimidine-nucleoside phosphorylase: J1M35_07735.
  CMP => Cytidine. CMP + H2O <=> Cytidine + Orthophosphate (R00511, EC 3.1.3.5). Catalysed by 5'-nucleotidase: J1M35_16460; 5'/3'-nucleotidase: surE; 5'-nucleotidase / UDP-sugar diphosphatase: J1M35_07575.
  Cytidine <=> Cytosine. Cytidine + Orthophosphate <=> Cytosine + alpha-D-Ribose 1-phosphate (R02296, EC 2.4.2.2). Catalysed by purine/pyrimidine-nucleoside phosphorylase: J1M35_07735.
  dUMP => dUDP. ATP + dUMP <=> ADP + dUDP (R02098, EC 2.7.4.9). Catalysed by dTMP kinase: J1M35_09965.
  dUMP => Deoxyuridine. dUMP + H2O <=> Deoxyuridine + Orthophosphate (R02102, EC 3.1.3.5). Catalysed by 5'-nucleotidase: J1M35_16460; 5'/3'-nucleotidase: surE; 5'-nucleotidase / UDP-sugar diphosphatase: J1M35_07575.
  dCMP => Deoxycytidine. dCMP + H2O <=> Deoxycytidine + Orthophosphate (R01664, EC 3.1.3.5). Catalysed by 5'-nucleotidase: J1M35_16460; 5'/3'-nucleotidase: surE; 5'-nucleotidase / UDP-sugar diphosphatase: J1M35_07575.
  dCTP => dUTP. dCTP + H2O <=> dUTP + Ammonia (R02325, EC 3.5.4.13). Catalysed by dCTP deaminase: J1M35_04300.
  dTMP => Thymidine. dTMP + H2O <=> Thymidine + Orthophosphate (R01569, EC 3.1.3.5). Catalysed by 5'-nucleotidase: J1M35_16460; 5'/3'-nucleotidase: surE; 5'-nucleotidase / UDP-sugar diphosphatase: J1M35_07575.
  Thymidine <=> Thymine. Thymidine + Orthophosphate <=> Thymine + 2-Deoxy-D-ribose 1-phosphate (R01570, EC 2.4.2.2). Catalysed by purine/pyrimidine-nucleoside phosphorylase: J1M35_07735.
  dTTP => dTMP. dTTP + H2O <=> dTMP + Diphosphate (R11323, EC 3.6.1.-). Catalysed by nucleoside triphosphate pyrophosphatase: maf (J1M35_07315).
  Adenosine <=> AMP. ATP + Adenosine <=> ADP + AMP (R00185, EC 2.7.1.20). Catalysed by adenosine kinase: J1M35_17275.
  Adenosine <=> Adenine. Adenosine + Orthophosphate <=> Adenine + alpha-D-Ribose 1-phosphate (R01561, EC 2.4.2.1). Catalysed by purine-nucleoside/S-methyl-5'-thioadenosine phosphorylase / adenosine deaminase: pgeF; purine/pyrimidine-nucleoside phosphorylase: J1M35_07735.
  Xanthosine 5'-phosphate => Xanthosine. Xanthosine 5'-phosphate + H2O <=> Xanthosine + Orthophosphate (R02719, EC 3.1.3.5). Catalysed by 5'-nucleotidase: J1M35_16460; 5'/3'-nucleotidase: surE; 5'-nucleotidase / UDP-sugar diphosphatase: J1M35_07575.
  Xanthosine <=> Xanthine. Xanthosine + Orthophosphate <=> Xanthine + alpha-D-Ribose 1-phosphate (R02297, EC 2.4.2.1). Catalysed by purine/pyrimidine-nucleoside phosphorylase: J1M35_07735.
  UTP => UMP. UTP + H2O <=> UMP + Diphosphate (R00662, EC 3.6.1.-). Catalysed by nucleoside triphosphate pyrophosphatase: maf.
  CTP => CMP. CTP + H2O <=> CMP + Diphosphate (R00515, EC 3.6.1.-). Catalysed by nucleoside triphosphate pyrophosphatase: maf.
  XTP => Xanthosine 5'-phosphate. XTP + H2O <=> Xanthosine 5'-phosphate + Diphosphate (R02720, EC 3.6.1.66). Catalysed by XTP/dITP diphosphohydrolase: rdgB (J1M35_13090).
  dIDP <=> dITP. ATP + dIDP <=> ADP + dITP (R03530, EC 2.7.4.6). Catalysed by nucleoside-diphosphate kinase: ndk.
  dITP => 2'-Deoxyinosine 5'-phosphate. dITP + H2O <=> 2'-Deoxyinosine 5'-phosphate + Diphosphate (R03531, EC 3.6.1.66). Catalysed by XTP/dITP diphosphohydrolase: rdgB.
  2'-Deoxyinosine 5'-phosphate => Deoxyinosine. 2'-Deoxyinosine 5'-phosphate + H2O <=> Deoxyinosine + Orthophosphate (R12958, EC 3.1.3.5). Catalysed by 5'-nucleotidase: J1M35_16460; 5'/3'-nucleotidase: surE; 5'-nucleotidase / UDP-sugar diphosphatase: J1M35_07575.
  IDP <=> ITP. ATP + IDP <=> ADP + ITP (R00722, EC 2.7.4.6). Catalysed by nucleoside-diphosphate kinase: ndk.
  dAMP <=> dADP. ATP + dAMP <=> ADP + dADP (R01547, EC 2.7.4.3). Catalysed by adenylate kinase: adk.
  dAMP => Deoxyadenosine. dAMP + H2O <=> Deoxyadenosine + Orthophosphate (R02088, EC 3.1.3.5). Catalysed by 5'-nucleotidase: J1M35_16460; 5'/3'-nucleotidase: surE; 5'-nucleotidase / UDP-sugar diphosphatase: J1M35_07575.

The pathway described above: Nucleotide metabolism - Ottowia testudinis
KEGG pathway otd01232
Class: Pathway map

Modules complete in this genome
  Adenine ribonucleotide biosynthesis, IMP => ADP,ATP (M00049)
  Guanine ribonucleotide biosynthesis, IMP => GDP,GTP (M00050)
  Pyrimidine ribonucleotide biosynthesis, UMP => UDP/UTP,CDP/CTP (M00052)
  Deoxyribonucleotide biosynthesis, ADP/GDP/CDP/UDP => dATP/dGTP/dCTP/dUTP (M00053)
  Pyrimidine deoxyribonucleotide biosynthesis, UDP => dTTP (M00938)
